AGORA2 Streptococcus pneumoniae MLV 016: Ubiquinone and other terpenoid-quinone biosynthesis
Organism: Streptococcus pneumoniae MLV 016
21 reactions.

reaction | equation | compartment | EC | gene rule | PMID
oxidoreductase | 2-Octaprenyl-3-methyl-6-methoxy-1,4-benzoquinone + NADPH + O2 → H2O + NADP+ + 2-Octaprenyl-3-methyl-5-hydroxy-6-methoxy-1,4-benzoquinone | cytosol | 1.14.13.- | - | -
3-demethylubiquinone-9 3-o-methyltransferase | S-Adenosyl-L-methionine + 2-Octaprenyl-3-methyl-5-hydroxy-6-methoxy-1,4-benzoquinone ⇌ S-Adenosyl-L-homocysteine + Ubiquinone-8 | cytosol | 2.1.1.64 | - | -
S-adenosylmethione:2-demthylmenaquinone methyltransferase (menaquinone 7), reversed | S-Adenosyl-L-homocysteine + H+ + Menaquinone 7 → 2-Demethylmenaquinone 7 + S-Adenosyl-L-methionine | cytosol | 2.1.1.163 | - | -
1,4-dihydroxy-2-naphthoate polyprenyltransferase | 2-Demethylmenaquinone 7 + CO2 + NADH + Diphosphate → 1,4-Dihydroxy-2-naphthoate + all-trans-Heptaprenyl diphosphate + NAD+ | cytosol | 2.5.1.74 | - | -
1,4-dihydroxy-2-naphthoate octaprenyltransferase | 1,4-Dihydroxy-2-naphthoate + H+ + all-trans-Octaprenyl diphosphate → 2-Demethylmenaquinol 8 + CO2 + Diphosphate | cytosol | 2.5.1.74 | - | -
S-adenosylmethione:2-demthylmenaquinone methyltransferase (menaquinone 8) | 2-Demethylmenaquinone 8 + S-Adenosyl-L-methionine → S-Adenosyl-L-homocysteine + H+ + Menaquinone 8 | cytosol | - | - | -
3-Dimethylubiquinonol 3-methyltransferase | 2-Octaprenyl-3-methyl-5-hydroxy-6-methoxy-1,4-benzoquinol + S-Adenosyl-L-methionine → S-Adenosyl-L-homocysteine + H+ + Ubiquinol-8 | cytosol | 2.1.1.64 | - | -
2-octaprenyl-6-hydroxyphenol methylase | 2-Octaprenyl-6-hydroxyphenol + S-Adenosyl-L-methionine → 2-Octaprenyl-6-methoxyphenol + S-Adenosyl-L-homocysteine + H+ | cytosol | 2.1.1.222, 2.1.1.64 | - | -
2-octaprenyl-6-methoxyphenol hydroxylase | 2-Octaprenyl-6-methoxyphenol + O2 → 2-Octaprenyl-6-methoxy-1,4-benzoquinone + H2O | cytosol | 1.14.13.- | - | -
2-octaprenyl-6-methoxyphenol hydroxylase (anaerobic) | 2-Octaprenyl-6-methoxyphenol + 2 ATP + 3 H2O + NAD+ → 2-Octaprenyl-6-methoxy-1,4-benzoquinol + 2 ADP + 3 H+ + NADH + 2 phosphate | cytosol | 1.14.13.- | - | -
2-Octaprenyl-6-methoxy-benzoquinol methylase | 2-Octaprenyl-6-methoxy-1,4-benzoquinol + S-Adenosyl-L-methionine → 2-Octaprenyl-3-methyl-6-methoxy- 1,4-benzoquinol + S-Adenosyl-L-homocysteine + H+ | cytosol | 2.1.1.201 | - | -
2-Octaprenyl-3-methyl-6-methoxy-1,4-benzoquinol hydroxylase (anaerobic) | 2-Octaprenyl-3-methyl-6-methoxy- 1,4-benzoquinol + 2 ATP + 3 H2O + NAD+ → 2-Octaprenyl-3-methyl-5-hydroxy-6-methoxy-1,4-benzoquinol + 2 ADP + 3 H+ + NADH + 2 phosphate | cytosol | 1.14.13.- | - | -
Chorismate pyruvate lyase | chorismate → 4-hydroxybenzoate + Pyruvate | cytosol | 4.1.3.40 | - | -
Hydroxybenzoate octaprenyltransferase | 4-hydroxybenzoate + all-trans-Octaprenyl diphosphate → 3-Octaprenyl-4-hydroxybenzoate + Diphosphate | cytosol | 2.5.1.39 | - | -
Octaprenyl-hydroxybenzoate decarboxylase | 3-Octaprenyl-4-hydroxybenzoate + H+ → 2-Octaprenylphenol + CO2 | cytosol | 4.1.1.- | - | -
2-Octaprenylphenol hydroxylase (anaerobic) | 2-Octaprenylphenol + 2 ATP + 3 H2O + NAD+ → 2-Octaprenyl-6-hydroxyphenol + 2 ADP + 3 H+ + NADH + 2 phosphate | cytosol | - | - | -
2 succinyl 6 hydroxy 2 4 cyclohexadiene 1 carboxylate synthase | 2-Oxoglutarate + H+ + Isochorismate ⇌ 2-Succinyl-6-hydroxy-2,4-cyclohexadiene-1-carboxylate + CO2 + Pyruvate | cytosol | 4.2.99.20, 2.2.1.9 | - | -
O-succinylbenzoate-CoA synthase | 2-Succinyl-6-hydroxy-2,4-cyclohexadiene-1-carboxylate → H2O + o-Succinylbenzoate | cytosol | 4.2.1.- | - | -
o-succinylbenzoate-CoA ligase | ATP + CoA + o-Succinylbenzoate → AMP + Diphosphate + O-Succinylbenzoyl-CoA | cytosol | 6.2.1.26 | - | -
naphthoate synthase | O-Succinylbenzoyl-CoA → CoA + 1,4-Dihydroxy-2-naphthoate | cytosol | 4.1.3.36 | - | -
isochorismate synthase | chorismate ⇌ Isochorismate | cytosol | 5.4.99.6 | - | -